Dioxin degradation in Streptococcus agalactiae serotype III (strain NEM316)
Subsystem of Path2Models BMID000000141059, a genome-scale metabolic model of Streptococcus agalactiae serotype III (strain NEM316). It holds 2 reactions and 2 genes.
The model assigns no subsystems; reactions are grouped by the KEGG pathway of their KEGG reaction, so a group may be only a fragment of its pathway. Arrows are two-way because the pipeline did not curate directions.

1. acetaldehyde:NAD+ oxidoreductase (CoA-acetylating) (MNXR353_i), EC 1.2.1.10
   H(+) + NADH(2-) + acetyl-CoA(4-) <-> CoA + acetaldehyde + NAD(+)  (intracellular)
   Genes: gbs0053

2. R03966 (MNXR59574_i), EC 5.3.2.-, 5.3.2.6
   (3E)-2-oxohex-3-enedioate <-> (3E)-2-oxohex-3-enedioate  (intracellular)
   Genes: gbs1111

Genes: gbs1111, gbs0053